One subsystem of Achromobacter xylosoxidans EHD_G1410 (cristalzucsd/Achromobacter_xylosoxidans), a genome-scale metabolic model of Achromobacter xylosoxidans: 159 reactions and 32 genes (part 2 of 2).
The model file names no subsystems; reactions are grouped by the subsystem or pathway that their identifiers have in BiGG, VMH, KEGG or MetaCyc, so a group may be only a fragment of its pathway.

81. Glycerophosphodiester phosphodiesterase (Glycerophosphoglycerol), EC 3.1.4.46
   H2O + Glycerophosphoglycerol -> H+ + Glycerol + Glycerol 3-phosphate  (periplasm)
   Genes: fig|222.366.peg.2463
   MetaNetX MNXR100413

82. Phosphatidylglycerol phosphate phosphatase (periplasm, n-C16:0), EC 3.1.3.27
   H2O + Phosphatidylglycerophosphate (dihexadecanoyl, n-C16:0) -> Phosphatidylglycerol (dihexadecanoyl, n-C16:0) + Phosphate  (periplasm)
   Genes: fig|222.366.peg.164
   MetaNetX MNXR102563

83. Phosphatidylglycerol phosphate phosphatase (periplasm, n-C18:0), EC 3.1.3.27
   H2O + Phosphatidylglycerophosphate (dioctadecanoyl, n-C18:0) -> Phosphatidylglycerol (dioctadecanoyl, n-C18:0) + Phosphate  (periplasm)
   Genes: fig|222.366.peg.164
   MetaNetX MNXR102566

84. Lysophospholipase L2 (2-acylglycerophosphotidate, n-C14:1), EC 3.1.1.5
   2-tetradec-7-enoyl-sn-glycerol 3-phosphate + H2O -> 2 H+ + Glycerol 3-phosphate + Tetradecenoate (n-C14:1)  (cytoplasm)
   Genes: fig|222.366.peg.5118
   MetaNetX MNXR101164

85. 2-acyl-glycerophospho-ethanolamine acyltransferase (n-C14:1)
   ATP + Tetradecenoate (n-C14:1) + 2-Acyl-sn-glycero-3-phosphoethanolamine (n-C14:1) -> Phosphatidylethanolamine (ditetradec-7-enoyl, n-C14:1) + Diphosphate + AMP  (cytoplasm)
   Genes: fig|222.366.peg.5653
   MetaNetX MNXR94759

86. 2-acyl-glycerophospho-glycerol acyltransferase (n-C14:1)
   ATP + 2-Acyl-sn-glycero-3-phosphoglycerol (n-C14:1) + Tetradecenoate (n-C14:1) -> Diphosphate + Phosphatidylglycerol (ditetradec-7-enoyl, n-C14:1) + AMP  (cytoplasm)
   Genes: fig|222.366.peg.3536 or fig|222.366.peg.1511 or fig|222.366.peg.3265 or fig|222.366.peg.4966 or fig|222.366.peg.2852 or fig|222.366.peg.5653
   MetaNetX MNXR94773

87. Glycerophosphodiester phosphodiesterase (Glycerophosphoserine), EC 3.1.4.46
   Glycerophosphoserine + H2O -> H+ + Glycerol 3-phosphate + L-Serine  (cytoplasm)
   Genes: fig|222.366.peg.2463
   Rhea 29877, 29875; MetaNetX MNXR100412

88. Aldose reductase (acetol)
   H+ + NADH + Acetol cytosol -> NAD+ + (R)-Propane-1,2-diol  (cytoplasm)
   Genes: fig|222.366.peg.1428
   MetaNetX MNXR95790

89. Diacylglycerol kinase (n-C12:0)
   ATP + 1,2-Diacyl-sn-glycerol (didodecanoyl, n-C12:0) -> H+ + ADP + 1,2-didodecanoyl-sn-glycerol 3-phosphate  (cytoplasm)
   Genes: fig|222.366.peg.3037
   MetaNetX MNXR97091

90. Phosphatidylserine decarboxylase (n-C14:0)
   H+ + Phosphatidylserine (ditetradecanoyl, n-C14:0) -> Phosphatidylethanolamine (ditetradecanoyl, n-C14:0) + CO2  (cytoplasm)
   Genes: fig|222.366.peg.5353
   MetaNetX MNXR103230

91. Lysophospholipase L1 (2-acylglycerophosphotidate, n-C14:1) (periplasm), EC 3.1.1.5
   H2O + 1-tetradec-7-enoyl-sn-glycerol 3-phosphate -> H+ + Tetradecenoate (n-C14:1) + Glycerol 3-phosphate  (periplasm)
   Genes: fig|222.366.peg.5118
   MetaNetX MNXR101143

92. Lysophospholipase L1 (2-acylglycerophosphotidate, n-C18:0) (periplasm), EC 3.1.1.5
   1-octadecanoyl-sn-glycerol 3-phosphate + H2O -> H+ + Octadecanoate (n-C18:0) + Glycerol 3-phosphate  (periplasm)
   Genes: fig|222.366.peg.5118
   MetaNetX MNXR101146

93. Phosphatidylglycerol phosphate phosphatase (periplasm, n-C14:0), EC 3.1.3.27
   H2O + Phosphatidylglycerophosphate (didodecanoyl, n-C12:0) -> Phosphatidylglycerol (didodecanoyl, n-C12:0) + Phosphate  (periplasm)
   Genes: fig|222.366.peg.164
   MetaNetX MNXR102560

94. Phosphatidylglycerol phosphate phosphatase (periplasm, n-C18:1), EC 3.1.3.27
   H2O + Phosphatidylglycerophosphate (dioctadec-11-enoyl, n-C18:1) -> Phosphatidylglycerol (dioctadec-11-enoyl, n-C18:1) + Phosphate  (periplasm)
   Genes: fig|222.366.peg.164
   MetaNetX MNXR102567

95. Lysophospholipase L2 (2-acylglycerophosphoethanolamine, n-C16:0), EC 3.1.1.5
   2-Acyl-sn-glycero-3-phosphoethanolamine (n-C16:0) + H2O -> H+ + Sn-Glycero-3-phosphoethanolamine + Hexadecanoate (n-C16:0)  (cytoplasm)
   Genes: fig|222.366.peg.5118
   MetaNetX MNXR101186

96. 2-acyl-glycerophospho-ethanolamine acyltransferase (n-C16:0), EC 2.3.1.40
   ATP + 2-Acyl-sn-glycero-3-phosphoethanolamine (n-C16:0) + Hexadecanoate (n-C16:0) -> Diphosphate + Phosphatidylethanolamine (dihexadecanoyl, n-C16:0) + AMP  (cytoplasm)
   Genes: fig|222.366.peg.3536 or fig|222.366.peg.1511 or fig|222.366.peg.3265 or fig|222.366.peg.4966 or fig|222.366.peg.2852 or fig|222.366.peg.5653
   MetaNetX MNXR94760

97. 2-acyl-glycerophospho-glycerol acyltransferase (n-C16:0)
   ATP + 2-Acyl-sn-glycero-3-phosphoglycerol (n-C16:0) + Hexadecanoate (n-C16:0) -> Diphosphate + Phosphatidylglycerol (dihexadecanoyl, n-C16:0) + AMP  (cytoplasm)
   Genes: fig|222.366.peg.5653
   MetaNetX MNXR94774

98. Diacylglycerol kinase (n-C14:0)
   ATP + 1,2-Diacyl-sn-glycerol (ditetradecanoyl, n-C14:0) -> H+ + ADP + 1,2-ditetradecanoyl-sn-glycerol 3-phosphate  (cytoplasm)
   Genes: fig|222.366.peg.160
   MetaNetX MNXR97092

99. Diacylglycerol kinase (n-C16:0), EC 2.7.1.107
   ATP + 1,2-Diacyl-sn-glycerol (dihexadecanoyl, n-C16:0) -> 1,2-dihexadecanoyl-sn-glycerol 3-phosphate + H+ + ADP  (cytoplasm)
   Genes: fig|222.366.peg.160
   MetaNetX MNXR97094

100. Diacylglycerol kinase (n-C14:1)
   ATP + 1,2-Diacyl-sn-glycerol (ditetradec-7-enoyl, n-C14:1) -> H+ + 1,2-ditetradec-7-enoyl-sn-glycerol 3-phosphate + ADP  (cytoplasm)
   Genes: fig|222.366.peg.160
   MetaNetX MNXR97093

101. Diacylglycerol kinase (n-C16:1)
   ATP + 1,2-Diacyl-sn-glycerol (dihexadec-9-enoyl, n-C16:1) -> H+ + ADP + 1,2-dihexadec-9-enoyl-sn-glycerol 3-phosphate  (cytoplasm)
   Genes: fig|222.366.peg.160
   MetaNetX MNXR97097

102. Phosphatidylglycerol phosphate phosphatase (periplasm, n-C16:1), EC 3.1.3.27
   H2O + Phosphatidylglycerophosphate (dihexadec-9-enoyl, n-C16:1) -> Phosphatidylglycerol (dihexadec-9-enoyl, n-C16:1) + Phosphate  (periplasm)
   Genes: fig|222.366.peg.164
   MetaNetX MNXR102565

103. Diacylglycerol kinase (n-C18:0)
   ATP + 1,2-Diacyl-sn-glycerol (dioctadecanoyl, n-C18:0) -> H+ + ADP + 1,2-dioctadecanoyl-sn-glycerol 3-phosphate  (cytoplasm)
   Genes: fig|222.366.peg.160
   MetaNetX MNXR97098

104. Diacylglycerol kinase (n-C18:1)
   ATP + 1,2-Diacyl-sn-glycerol (dioctadec-11-enoyl, n-C18:1) -> H+ + 1,2-dioctadec-11-enoyl-sn-glycerol 3-phosphate + ADP  (cytoplasm)
   Genes: fig|222.366.peg.160
   MetaNetX MNXR97100

105. Lysophospholipase L1 (2-acylglycerophosphotidate, n-C12:0) (periplasm), EC 3.1.1.5
   1-dodecanoyl-sn-glycerol 3-phosphate + H2O -> H+ + Dodecanoate (n-C12:0) + Glycerol 3-phosphate  (periplasm)
   Genes: fig|222.366.peg.5118
   MetaNetX MNXR101141

106. Lysophospholipase L1 (2-acylglycerophosphotidate, n-C14:0) (periplasm), EC 3.1.1.5
   H2O + 1-tetradecanoyl-sn-glycerol 3-phosphate -> H+ + Tetradecanoate (n-C14:0) + Glycerol 3-phosphate  (periplasm)
   Genes: fig|222.366.peg.5118
   MetaNetX MNXR101142

107. Lysophospholipase L2 (2-acylglycerophosphotidate, n-C12:0), EC 3.1.1.5
   2-dodecanoyl-sn-glycerol 3-phosphate + H2O -> 2 H+ + Glycerol 3-phosphate + Dodecanoate (n-C12:0)  (cytoplasm)
   Genes: fig|222.366.peg.5118
   MetaNetX MNXR101162

108. 2-acyl-glycerophospho-ethanolamine acyltransferase (n-C12:0)
   2-Acyl-sn-glycero-3-phosphoethanolamine (n-C12:0) + ATP + Dodecanoate (n-C12:0) -> Phosphatidylethanolamine (didodecanoyl, n-C12:0) + Diphosphate + AMP  (cytoplasm)
   Genes: fig|222.366.peg.3536 or fig|222.366.peg.1511 or fig|222.366.peg.3265 or fig|222.366.peg.4966 or fig|222.366.peg.2852 or fig|222.366.peg.5653
   MetaNetX MNXR94757

109. 2-acyl-glycerophospho-glycerol acyltransferase (n-C12:0)
   2-Acyl-sn-glycero-3-phosphoglycerol (n-C12:0) + ATP + Dodecanoate (n-C12:0) -> Phosphatidylglycerol (didodecanoyl, n-C12:0) + Diphosphate + AMP  (cytoplasm)
   Genes: fig|222.366.peg.3536 or fig|222.366.peg.1511 or fig|222.366.peg.3265 or fig|222.366.peg.4966 or fig|222.366.peg.2852 or fig|222.366.peg.5653
   MetaNetX MNXR94771

110. Lysophospholipase L1 (2-acylglycerophosphotidate, n-C16:1) (periplasm)
   H2O + 1-hexadec-9-enoyl-sn-glycerol 3-phosphate -> H+ + Glycerol 3-phosphate + Hexadecenoate (n-C16:1)  (periplasm)
   Genes: fig|222.366.peg.5118
   MetaNetX MNXR101145

111. Lysophospholipase L1 (2-acylglycerophosphotidate, n-C16:0) (periplasm), EC 3.1.1.5
   H2O + 1-hexadecanoyl-sn-glycerol 3-phosphate -> Hexadecanoate (n-C16:0) + H+ + Glycerol 3-phosphate  (periplasm)
   Genes: fig|222.366.peg.5118
   MetaNetX MNXR101144

112. Lysophospholipase L2 (2-acylglycerophosphotidate, n-C14:0), EC 3.1.1.5
   2-tetradecanoyl-sn-glycerol 3-phosphate + H2O -> 2 H+ + Glycerol 3-phosphate + Tetradecanoate (n-C14:0)  (cytoplasm)
   Genes: fig|222.366.peg.5118
   MetaNetX MNXR101163

113. 2-acyl-glycerophospho-ethanolamine acyltransferase (n-C14:0)
   2-Acyl-sn-glycero-3-phosphoethanolamine (n-C14:0) + ATP + Tetradecanoate (n-C14:0) -> Diphosphate + Phosphatidylethanolamine (ditetradecanoyl, n-C14:0) + AMP  (cytoplasm)
   Genes: fig|222.366.peg.3536 or fig|222.366.peg.1511 or fig|222.366.peg.3265 or fig|222.366.peg.4966 or fig|222.366.peg.2852 or fig|222.366.peg.5653
   MetaNetX MNXR94758

114. 2-acyl-glycerophospho-glycerol acyltransferase (n-C14:0)
   ATP + Tetradecanoate (n-C14:0) + 2-Acyl-sn-glycero-3-phosphoglycerol (n-C14:0) -> Diphosphate + AMP + Phosphatidylglycerol (ditetradecanoyl, n-C14:0)  (cytoplasm)
   Genes: fig|222.366.peg.3536 or fig|222.366.peg.1511 or fig|222.366.peg.3265 or fig|222.366.peg.4966 or fig|222.366.peg.2852 or fig|222.366.peg.5653
   MetaNetX MNXR94772

115. Lysophospholipase L2 (2-acylglycerophosphotidate, n-C16:0), EC 3.1.1.5
   2-hexadecanoyl-sn-glycerol 3-phosphate + H2O -> 2 H+ + Glycerol 3-phosphate + Hexadecanoate (n-C16:0)  (cytoplasm)
   Genes: fig|222.366.peg.5118
   MetaNetX MNXR101165

116. Lysophospholipase L2 (2-acylglycerophosphotidate, n-C16:1)
   H2O + 2-hexadec-9-enoyl-sn-glycerol 3-phosphate -> 2 H+ + Hexadecenoate (n-C16:1) + Glycerol 3-phosphate  (cytoplasm)
   Genes: fig|222.366.peg.5118
   MetaNetX MNXR101166

117. 2-acyl-glycerophospho-ethanolamine acyltransferase (n-C16:1)
   Hexadecenoate (n-C16:1) + ATP + 2-Acyl-sn-glycero-3-phosphoethanolamine (n-C16:1) -> Diphosphate + Phosphatidylethanolamine (dihexadec-9enoyl, n-C16:1) + AMP  (cytoplasm)
   Genes: fig|222.366.peg.5653
   MetaNetX MNXR94761

118. 2-acyl-glycerophospho-glycerol acyltransferase (n-C16:1)
   Hexadecenoate (n-C16:1) + ATP + 2-Acyl-sn-glycero-3-phosphoglycerol (n-C16:1) -> Phosphatidylglycerol (dihexadec-9-enoyl, n-C16:1) + Diphosphate + AMP  (cytoplasm)
   Genes: fig|222.366.peg.3536 or fig|222.366.peg.1511 or fig|222.366.peg.3265 or fig|222.366.peg.4966 or fig|222.366.peg.2852 or fig|222.366.peg.5653
   MetaNetX MNXR94775

119. Lysophospholipase L2 (2-acylglycerophosphotidate, n-C18:0), EC 3.1.1.5
   2-octadecanoyl-sn-glycerol 3-phosphate + H2O -> 2 H+ + Glycerol 3-phosphate + Octadecanoate (n-C18:0)  (cytoplasm)
   Genes: fig|222.366.peg.5118
   MetaNetX MNXR101167

120. Acyl-(acyl carrier protein):phosphate acyltransferase (C14:0)
   H+ + Phosphate + Myristoyl-ACP (n-C14:0ACP) -> Tetradecanoyl-phosphate (n-C14:0) + Acyl carrier protein  (cytoplasm)
   Genes: fig|222.366.peg.3124 and fig|222.366.peg.3120
   MetaNetX MNXR95396

121. Acylphosphatase (C14:0)
   Tetradecanoyl-phosphate (n-C14:0) + H2O -> 2 H+ + Phosphate + Tetradecanoate (n-C14:0)  (cytoplasm)
   Genes: fig|222.366.peg.1117
   MetaNetX MNXR95877

122. Acyl-(acyl carrier protein):phosphate acyltransferase (C14:1)
   H+ + Cis-tetradec-7-enoyl-[acyl-carrier protein] (n-C14:1) + Phosphate -> Tetradecanoyl-phosphate (n-C14:1) + Acyl carrier protein  (cytoplasm)
   Genes: fig|222.366.peg.3124 and fig|222.366.peg.3120
   MetaNetX MNXR95397

123. Acylphosphatase (C14:1)
   Tetradecanoyl-phosphate (n-C14:1) + H2O -> 2 H+ + Phosphate + Tetradecenoate (n-C14:1)  (cytoplasm)
   Genes: fig|222.366.peg.1117
   MetaNetX MNXR95878

124. Acyl-(acyl carrier protein):phosphate acyltransferase (C16:1)
   H+ + Cis-hexadec-9-enoyl-[acyl-carrier protein] (n-C16:1) + Phosphate -> Hexadecanoyl-phosphate (n-C16:1) + Acyl carrier protein  (cytoplasm)
   Genes: fig|222.366.peg.3120
   MetaNetX MNXR95399

125. Acylphosphatase (C16:1)
   Hexadecanoyl-phosphate (n-C16:1) + H2O -> 2 H+ + Hexadecenoate (n-C16:1) + Phosphate  (cytoplasm)
   Genes: fig|222.366.peg.1117
   MetaNetX MNXR95880

126. Acyl-(acyl carrier protein):phosphate acyltransferase (C18:0)
   H+ + Phosphate + Octadecanoyl-ACP (n-C18:0ACP) -> Octadecanoyl-phosphate (n-C18:0) + Acyl carrier protein  (cytoplasm)
   Genes: fig|222.366.peg.3120
   MetaNetX MNXR95400

127. Acylphosphatase (C18:0)
   H2O + Octadecanoyl-phosphate (n-C18:0) -> 2 H+ + Octadecanoate (n-C18:0) + Phosphate  (cytoplasm)
   Genes: fig|222.366.peg.1117
   MetaNetX MNXR95881

128. Acyl-(acyl carrier protein):phosphate acyltransferase (C12:0)
   H+ + Phosphate + Dodecanoyl-ACP (n-C12:0ACP) -> Dodecanoly-phosphate (n-C12:0) + Acyl carrier protein  (cytoplasm)
   Genes: fig|222.366.peg.3120 and fig|222.366.peg.3124
   MetaNetX MNXR95395

129. Acylphosphatase (C12:0)
   Dodecanoly-phosphate (n-C12:0) + H2O -> 2 H+ + Phosphate + Dodecanoate (n-C12:0)  (cytoplasm)
   Genes: fig|222.366.peg.1117
   MetaNetX MNXR95876

130. Acyl-(acyl carrier protein):phosphate acyltransferase (C16:0)
   H+ + Phosphate + Palmitoyl-ACP (n-C16:0ACP) -> Hexadecanoyl-phosphate (n-C16:0) + Acyl carrier protein  (cytoplasm)
   Genes: fig|222.366.peg.3124 and fig|222.366.peg.3120
   MetaNetX MNXR95398

131. Acylphosphatase (C16:0)
   Hexadecanoyl-phosphate (n-C16:0) + H2O -> 2 H+ + Phosphate + Hexadecanoate (n-C16:0)  (cytoplasm)
   Genes: fig|222.366.peg.1117
   MetaNetX MNXR95879

132. Acyl-(acyl carrier protein):phosphate acyltransferase (C18:1)
   H+ + Phosphate + Cis-octadec-11-enoyl-[acyl-carrier protein] (n-C18:1) -> Octadecanoyl-phosphate (n-C18:1) + Acyl carrier protein  (cytoplasm)
   Genes: fig|222.366.peg.3124 and fig|222.366.peg.3120
   MetaNetX MNXR95401

133. Acylphosphatase (C18:1)
   H2O + Octadecanoyl-phosphate (n-C18:1) -> 2 H+ + Octadecenoate (n-C18:1) + Phosphate  (cytoplasm)
   Genes: fig|222.366.peg.1117
   MetaNetX MNXR95882

134. 2-acyl-glycerophospho-glycerol acyltransferase (n-C18:1)
   Octadecenoate (n-C18:1) + ATP + 2-Acyl-sn-glycero-3-phosphoglycerol (n-C18:1) -> Diphosphate + Phosphatidylglycerol (dioctadec-11-enoyl, n-C18:1) + AMP  (cytoplasm)
   Genes: fig|222.366.peg.5653
   MetaNetX MNXR94777

135. 2-acyl-glycerophospho-ethanolamine acyltransferase (n-C18:1)
   Octadecenoate (n-C18:1) + ATP + 2-Acyl-sn-glycero-3-phosphoethanolamine (n-C18:1) -> Phosphatidylethanolamine (dioctadec-11-enoyl, n-C18:1) + Diphosphate + AMP  (cytoplasm)
   Genes: fig|222.366.peg.3536 or fig|222.366.peg.1511 or fig|222.366.peg.3265 or fig|222.366.peg.4966 or fig|222.366.peg.2852 or fig|222.366.peg.5653
   MetaNetX MNXR94763

136. Phospholipase A1 (phosphatidate, n-C18:0) (periplasm), EC 3.1.1.32
   H2O + 1,2-dioctadecanoyl-sn-glycerol 3-phosphate -> Octadecanoate (n-C18:0) + 2-octadecanoyl-sn-glycerol 3-phosphate  (periplasm)
   Genes: fig|222.366.peg.3202
   MetaNetX MNXR102972

137. Phospholipase A1 (phosphatidate, n-C16:0) (periplasm), EC 3.1.1.32
   H2O + 1,2-dihexadecanoyl-sn-glycerol 3-phosphate -> Hexadecanoate (n-C16:0) + 2-hexadecanoyl-sn-glycerol 3-phosphate  (periplasm)
   Genes: fig|222.366.peg.3202
   MetaNetX MNXR102970

138. Phospholipase A1 (phosphatidate, n-C14:1) (periplasm), EC 3.1.1.32
   H2O + 1,2-ditetradec-7-enoyl-sn-glycerol 3-phosphate -> 2-tetradec-7-enoyl-sn-glycerol 3-phosphate + Tetradecenoate (n-C14:1)  (periplasm)
   Genes: fig|222.366.peg.3202
   MetaNetX MNXR102969

139. Phospholipase A1 (phosphatidate, n-C14:0) (periplasm), EC 3.1.1.32
   H2O + 1,2-ditetradecanoyl-sn-glycerol 3-phosphate -> 2-tetradecanoyl-sn-glycerol 3-phosphate + Tetradecanoate (n-C14:0)  (periplasm)
   Genes: fig|222.366.peg.3202
   MetaNetX MNXR102968

140. Phospholipase A1 (phosphatidate, n-C12:0) (periplasm), EC 3.1.1.32
   H2O + 1,2-didodecanoyl-sn-glycerol 3-phosphate -> Dodecanoate (n-C12:0) + 2-dodecanoyl-sn-glycerol 3-phosphate  (periplasm)
   Genes: fig|222.366.peg.3202
   MetaNetX MNXR102967

141. Lysophospholipase L1 (2-acylglycerophosphotidate, n-C18:1) (periplasm)
   H2O + 1-octadec-11-enoyl-sn-glycerol 3-phosphate -> Octadecenoate (n-C18:1) + H+ + Glycerol 3-phosphate  (periplasm)
   Genes: fig|222.366.peg.2460
   MetaNetX MNXR101147

142. Phospholipase A2 (phosphatidylethanolamine, n-C12:0) (periplasm)
   H2O + Phosphatidylethanolamine (didodecanoyl, n-C12:0) -> H+ + 1-Acyl-sn-glycero-3-phosphoethanolamine (n-C12:0) + Dodecanoate (n-C12:0)  (periplasm)
   Genes: fig|222.366.peg.3202
   MetaNetX MNXR102996

143. Lysophospholipase L1 (2-acylglycerophosphoethanolamine, n-C12:0) (periplasm)
   H2O + 1-Acyl-sn-glycero-3-phosphoethanolamine (n-C12:0) -> H+ + Sn-Glycero-3-phosphoethanolamine + Dodecanoate (n-C12:0)  (periplasm)
   Genes: fig|222.366.peg.2460
   MetaNetX MNXR101148

144. Glycerophosphodiester phosphodiesterase (Glycerophosphoethanolamine), EC 3.1.4.46, 3.1.4.2
   H2O + Sn-Glycero-3-phosphoethanolamine -> H+ + Glycerol 3-phosphate + Ethanolamine  (periplasm)
   Genes: fig|222.366.peg.2463
   Rhea 29320, 29322; KEGG R01470; MetaNetX MNXR100411

145. Lysophospholipase L1 (2-acylglycerophosphoglycerol, n-C14:0) (periplasm)
   H2O + 1-Acyl-sn-glycero-3-phosphoglycerol (n-C14:0) -> H+ + Tetradecanoate (n-C14:0) + Glycerophosphoglycerol  (periplasm)
   Genes: fig|222.366.peg.2460
   MetaNetX MNXR101156

146. Lysophospholipase L1 (2-acylglycerophosphoethanolamine, n-C16:1) (periplasm)
   H2O + 1-Acyl-sn-glycero-3-phosphoethanolamine (n-C16:1) -> H+ + Sn-Glycero-3-phosphoethanolamine + Hexadecenoate (n-C16:1)  (periplasm)
   Genes: fig|222.366.peg.2460
   MetaNetX MNXR101152

147. Lysophospholipase L1 (2-acylglycerophosphoethanolamine, n-C14:0) (periplasm)
   H2O + 1-Acyl-sn-glycero-3-phosphoethanolamine (n-C14:0) -> H+ + Sn-Glycero-3-phosphoethanolamine + Tetradecanoate (n-C14:0)  (periplasm)
   Genes: fig|222.366.peg.2460
   MetaNetX MNXR101149

148. Lysophospholipase L1 (2-acylglycerophosphoglycerol, n-C12:0) (periplasm)
   H2O + 1-Acyl-sn-glycero-3-phosphoglycerol (n-C12:0) -> H+ + Glycerophosphoglycerol + Dodecanoate (n-C12:0)  (periplasm)
   Genes: fig|222.366.peg.2460
   MetaNetX MNXR101155

149. Lysophospholipase L1 (2-acylglycerophosphoglycerol, n-C16:1) (periplasm)
   H2O + 1-Acyl-sn-glycero-3-phosphoglycerol (n-C16:1) -> H+ + Glycerophosphoglycerol + Hexadecenoate (n-C16:1)  (periplasm)
   Genes: fig|222.366.peg.2460
   MetaNetX MNXR101159

150. Lysophospholipase L1 (2-acylglycerophosphoglycerol, n-C16:0) (periplasm)
   H2O + 1-Acyl-sn-glycero-3-phosphoglycerol (n-C16:0) -> Hexadecanoate (n-C16:0) + H+ + Glycerophosphoglycerol  (periplasm)
   Genes: fig|222.366.peg.2460
   MetaNetX MNXR101158

151. Lysophospholipase L1 (2-acylglycerophosphoethanolamine, n-C18:1) (periplasm)
   H2O + 1-Acyl-sn-glycero-3-phosphoethanolamine (n-C18:1) -> Octadecenoate (n-C18:1) + H+ + Sn-Glycero-3-phosphoethanolamine  (periplasm)
   Genes: fig|222.366.peg.2460
   MetaNetX MNXR101154

152. Lysophospholipase L1 (2-acylglycerophosphoethanolamine, n-C18:0) (periplasm)
   H2O + 1-Acyl-sn-glycero-3-phosphoethanolamine (n-C18:0) -> H+ + Sn-Glycero-3-phosphoethanolamine + Octadecanoate (n-C18:0)  (periplasm)
   Genes: fig|222.366.peg.2460
   MetaNetX MNXR143196

153. Lysophospholipase L1 (2-acylglycerophosphoethanolamine, n-C16:0) (periplasm)
   H2O + 1-Acyl-sn-glycero-3-phosphoethanolamine (n-C16:0) -> Hexadecanoate (n-C16:0) + H+ + Sn-Glycero-3-phosphoethanolamine  (periplasm)
   Genes: fig|222.366.peg.2460
   Rhea 40891, 40893; MetaNetX MNXR101151

154. Lysophospholipase L1 (2-acylglycerophosphoethanolamine, n-C14:1) (periplasm)
   H2O + 1-Acyl-sn-glycero-3-phosphoethanolamine (n-C14:1) -> H+ + Sn-Glycero-3-phosphoethanolamine + Tetradecenoate (n-C14:1)  (periplasm)
   Genes: fig|222.366.peg.2460
   MetaNetX MNXR101150

155. Lysophospholipase L1 (2-acylglycerophosphoglycerol, n-C18:1) (periplasm)
   H2O + 1-Acyl-sn-glycero-3-phosphoglycerol (n-C18:1) -> Octadecenoate (n-C18:1) + H+ + Glycerophosphoglycerol  (periplasm)
   Genes: fig|222.366.peg.2460
   MetaNetX MNXR101161

156. Lysophospholipase L1 (2-acylglycerophosphoglycerol, n-C18:0) (periplasm)
   H2O + 1-Acyl-sn-glycero-3-phosphoglycerol (n-C18:0) -> H+ + Octadecanoate (n-C18:0) + Glycerophosphoglycerol  (periplasm)
   Genes: fig|222.366.peg.2460
   MetaNetX MNXR101160

157. Phospholipase A1 (phosphatidylethanolamine, n-C18:0) (periplasm), EC 3.1.1.32
   H2O + Phosphatidylethanolamine (dioctadecanoyl, n-C18:0) -> H+ + Octadecanoate (n-C18:0) + 2-Acyl-sn-glycero-3-phosphoethanolamine (n-C18:0)  (periplasm)
   Genes: fig|222.366.peg.3202
   MetaNetX MNXR102979

158. Phospholipase A1 (phosphatidylethanolamine, n-C16:0) (periplasm), EC 3.1.1.32
   H2O + Phosphatidylethanolamine (dihexadecanoyl, n-C16:0) -> Hexadecanoate (n-C16:0) + H+ + 2-Acyl-sn-glycero-3-phosphoethanolamine (n-C16:0)  (periplasm)
   Genes: fig|222.366.peg.3202
   MetaNetX MNXR102977

159. Phospholipase A1 (phosphatidylethanolamine, n-C14:0) (periplasm)
   Phosphatidylethanolamine (ditetradecanoyl, n-C14:0) + H2O -> 2-Acyl-sn-glycero-3-phosphoethanolamine (n-C14:0) + H+ + Tetradecanoate (n-C14:0)  (periplasm)
   Genes: fig|222.366.peg.3202
   MetaNetX MNXR102975

Subsystem: Glycerophospholipid metabolism